Fatty acid metabolism - Pseudomonas mediterranea
KEGG pathway pmed01212
Organism: Pseudomonas mediterranea (Prokaryotes > Bacteria > other Gammaproteobacteria > Pseudomonas)
Genes are placed on KEGG's reference pathway by orthology. The organism may not use every step.
Class: Pathway map

[Fatty acid biosynthesis, elongation (module M00083, complete in this genome)]
(1) Acetyl-[acyl-carrier protein] + Malonyl-[acyl-carrier protein] => Acetoacetyl-[acp]. Acetyl-[acyl-carrier protein] + Malonyl-[acyl-carrier protein] <=> Acetoacetyl-[acp] + CO2 + Acyl-carrier protein (R04355, EC 2.3.1.179, 2.3.1.41). Catalysed by 3-oxoacyl-[acyl-carrier-protein] synthase I: E3Z27_02190, E3Z27_14355, fabB (E3Z27_20055); 3-oxoacyl-[acyl-carrier-protein] synthase II: E3Z27_02175, fabF (E3Z27_11775), fabF (E3Z27_19690).
(2) Acetoacetyl-[acp] => (3R)-3-Hydroxybutanoyl-[acyl-carrier protein]. (3R)-3-Hydroxybutanoyl-[acyl-carrier protein] + NADP+ <=> Acetoacetyl-[acp] + NADPH + H+ (R04533, EC 1.1.1.100). Catalysed by 3-oxoacyl-[acyl-carrier protein] reductase: fabG (E3Z27_02180), E3Z27_03235, E3Z27_06900, E3Z27_12155, E3Z27_12310, E3Z27_19325, fabG (E3Z27_19700), E3Z27_22005.
(3) (3R)-3-Hydroxybutanoyl-[acyl-carrier protein] => But-2-enoyl-[acyl-carrier protein]. (3R)-3-Hydroxybutanoyl-[acyl-carrier protein] <=> But-2-enoyl-[acyl-carrier protein] + H2O (R04428, EC 4.2.1.59). Catalysed by 3-hydroxyacyl-[acyl-carrier protein] dehydratase / trans-2-decenoyl-[acyl-carrier protein] isomerase: fabA (E3Z27_20050); 3-hydroxyacyl-[acyl-carrier-protein] dehydratase: fabZ (E3Z27_05625).
(4) But-2-enoyl-[acyl-carrier protein] => Butyryl-[acp]. Butyryl-[acp] + NAD+ <=> But-2-enoyl-[acyl-carrier protein] + NADH + H+ (R04429, EC 1.3.1.9). Catalysed by enoyl-[acyl-carrier protein] reductase I: E3Z27_16360. Alternatively: Butyryl-[acp] + NADP+ <=> But-2-enoyl-[acyl-carrier protein] + NADPH + H+ (R04430, EC 1.3.1.10). Catalysed by enoyl-[acyl-carrier protein] reductase I: E3Z27_16360.
(5) Butyryl-[acp] + Malonyl-[acyl-carrier protein] => 3-Oxohexanoyl-[acp]. Butyryl-[acp] + Malonyl-[acyl-carrier protein] <=> 3-Oxohexanoyl-[acp] + CO2 + Acyl-carrier protein (R04952, EC 2.3.1.179, 2.3.1.41). Catalysed by 3-oxoacyl-[acyl-carrier-protein] synthase I: E3Z27_02190, E3Z27_14355, fabB; 3-oxoacyl-[acyl-carrier-protein] synthase II: E3Z27_02175, fabF.
(6) 3-Oxohexanoyl-[acp] => (3R)-3-Hydroxyhexanoyl-[acyl-carrier protein]. (3R)-3-Hydroxyhexanoyl-[acyl-carrier protein] + NADP+ <=> 3-Oxohexanoyl-[acp] + NADPH + H+ (R04953, EC 1.1.1.100). Catalysed by 3-oxoacyl-[acyl-carrier protein] reductase: fabG, E3Z27_03235, E3Z27_06900, E3Z27_12155, E3Z27_12310, E3Z27_19325, E3Z27_22005.
(7) (3R)-3-Hydroxyhexanoyl-[acyl-carrier protein] => trans-Hex-2-enoyl-[acp]. (3R)-3-Hydroxyhexanoyl-[acyl-carrier protein] <=> trans-Hex-2-enoyl-[acp] + H2O (R04954, EC 4.2.1.59). Catalysed by 3-hydroxyacyl-[acyl-carrier protein] dehydratase / trans-2-decenoyl-[acyl-carrier protein] isomerase: fabA; 3-hydroxyacyl-[acyl-carrier-protein] dehydratase: fabZ.
(8) trans-Hex-2-enoyl-[acp] => Hexanoyl-[acp]. Hexanoyl-[acp] + NAD+ <=> trans-Hex-2-enoyl-[acp] + NADH + H+ (R04955, EC 1.3.1.9). Catalysed by enoyl-[acyl-carrier protein] reductase I: E3Z27_16360. Alternatively: Hexanoyl-[acp] + NADP+ <=> trans-Hex-2-enoyl-[acp] + NADPH + H+ (R04956, EC 1.3.1.10). Catalysed by enoyl-[acyl-carrier protein] reductase I: E3Z27_16360.
(9) Hexanoyl-[acp] + Malonyl-[acyl-carrier protein] => 3-Oxooctanoyl-[acp]. Hexanoyl-[acp] + Malonyl-[acyl-carrier protein] <=> 3-Oxooctanoyl-[acp] + CO2 + Acyl-carrier protein (R04957, EC 2.3.1.179, 2.3.1.41). Catalysed by 3-oxoacyl-[acyl-carrier-protein] synthase I: E3Z27_02190, E3Z27_14355, fabB; 3-oxoacyl-[acyl-carrier-protein] synthase II: E3Z27_02175, fabF.
(10) 3-Oxooctanoyl-[acp] => (3R)-3-Hydroxyoctanoyl-[acyl-carrier protein]. (3R)-3-Hydroxyoctanoyl-[acyl-carrier protein] + NADP+ <=> 3-Oxooctanoyl-[acp] + NADPH + H+ (R04536, EC 1.1.1.100). Catalysed by 3-oxoacyl-[acyl-carrier protein] reductase: fabG, E3Z27_03235, E3Z27_06900, E3Z27_12155, E3Z27_12310, E3Z27_19325, E3Z27_22005.
(11) (3R)-3-Hydroxyoctanoyl-[acyl-carrier protein] => trans-Oct-2-enoyl-[acp]. (3R)-3-Hydroxyoctanoyl-[acyl-carrier protein] <=> trans-Oct-2-enoyl-[acp] + H2O (R04537, EC 4.2.1.59). Catalysed by 3-hydroxyacyl-[acyl-carrier protein] dehydratase / trans-2-decenoyl-[acyl-carrier protein] isomerase: fabA; 3-hydroxyacyl-[acyl-carrier-protein] dehydratase: fabZ.
(12) trans-Oct-2-enoyl-[acp] => Octanoyl-[acp]. Octanoyl-[acp] + NAD+ <=> trans-Oct-2-enoyl-[acp] + NADH + H+ (R04958, EC 1.3.1.9). Catalysed by enoyl-[acyl-carrier protein] reductase I: E3Z27_16360. Alternatively: Octanoyl-[acp] + NADP+ <=> trans-Oct-2-enoyl-[acp] + NADPH + H+ (R04959, EC 1.3.1.10). Catalysed by enoyl-[acyl-carrier protein] reductase I: E3Z27_16360.
(13) Octanoyl-[acp] + Malonyl-[acyl-carrier protein] => 3-Oxodecanoyl-[acp]. Octanoyl-[acp] + Malonyl-[acyl-carrier protein] <=> 3-Oxodecanoyl-[acp] + CO2 + Acyl-carrier protein (R04960, EC 2.3.1.179, 2.3.1.41). Catalysed by 3-oxoacyl-[acyl-carrier-protein] synthase I: E3Z27_02190, E3Z27_14355, fabB; 3-oxoacyl-[acyl-carrier-protein] synthase II: E3Z27_02175, fabF.
(14) 3-Oxodecanoyl-[acp] => (3R)-3-Hydroxydecanoyl-[acyl-carrier protein]. (3R)-3-Hydroxydecanoyl-[acyl-carrier protein] + NADP+ <=> 3-Oxodecanoyl-[acp] + NADPH (R04534, EC 1.1.1.100). Catalysed by 3-oxoacyl-[acyl-carrier protein] reductase: fabG, E3Z27_03235, E3Z27_06900, E3Z27_12155, E3Z27_12310, E3Z27_19325, E3Z27_22005.
(15) (3R)-3-Hydroxydecanoyl-[acyl-carrier protein] => trans-Dec-2-enoyl-[acp]. (3R)-3-Hydroxydecanoyl-[acyl-carrier protein] <=> trans-Dec-2-enoyl-[acp] + H2O (R04535, EC 4.2.1.59). Catalysed by 3-hydroxyacyl-[acyl-carrier protein] dehydratase / trans-2-decenoyl-[acyl-carrier protein] isomerase: fabA; 3-hydroxyacyl-[acyl-carrier-protein] dehydratase: fabZ.
(16) trans-Dec-2-enoyl-[acp] => Decanoyl-[acp]. Decanoyl-[acp] + NAD+ <=> trans-Dec-2-enoyl-[acp] + NADH + H+ (R04961, EC 1.3.1.9). Catalysed by enoyl-[acyl-carrier protein] reductase I: E3Z27_16360. Alternatively: Decanoyl-[acp] + NADP+ <=> trans-Dec-2-enoyl-[acp] + NADPH + H+ (R04962, EC 1.3.1.10). Catalysed by enoyl-[acyl-carrier protein] reductase I: E3Z27_16360.
(17) Decanoyl-[acp] + Malonyl-[acyl-carrier protein] => 3-Oxododecanoyl-[acp]. Decanoyl-[acp] + Malonyl-[acyl-carrier protein] <=> 3-Oxododecanoyl-[acp] + CO2 + Acyl-carrier protein (R04963, EC 2.3.1.179, 2.3.1.41). Catalysed by 3-oxoacyl-[acyl-carrier-protein] synthase I: E3Z27_02190, E3Z27_14355, fabB; 3-oxoacyl-[acyl-carrier-protein] synthase II: E3Z27_02175, fabF.
(18) 3-Oxododecanoyl-[acp] => (3R)-3-Hydroxydodecanoyl-[acyl-carrier protein]. (3R)-3-Hydroxydodecanoyl-[acyl-carrier protein] + NADP+ <=> 3-Oxododecanoyl-[acp] + NADPH + H+ (R04964, EC 1.1.1.100). Catalysed by 3-oxoacyl-[acyl-carrier protein] reductase: fabG, E3Z27_03235, E3Z27_06900, E3Z27_12155, E3Z27_12310, E3Z27_19325, E3Z27_22005.
(19) (3R)-3-Hydroxydodecanoyl-[acyl-carrier protein] => trans-Dodec-2-enoyl-[acp]. (3R)-3-Hydroxydodecanoyl-[acyl-carrier protein] <=> trans-Dodec-2-enoyl-[acp] + H2O (R04965, EC 4.2.1.59). Catalysed by 3-hydroxyacyl-[acyl-carrier protein] dehydratase / trans-2-decenoyl-[acyl-carrier protein] isomerase: fabA; 3-hydroxyacyl-[acyl-carrier-protein] dehydratase: fabZ.
(20) trans-Dodec-2-enoyl-[acp] => Dodecanoyl-[acyl-carrier protein]. Dodecanoyl-[acyl-carrier protein] + NAD+ <=> trans-Dodec-2-enoyl-[acp] + NADH + H+ (R04724, EC 1.3.1.9). Catalysed by enoyl-[acyl-carrier protein] reductase I: E3Z27_16360. Alternatively: Dodecanoyl-[acyl-carrier protein] + NADP+ <=> trans-Dodec-2-enoyl-[acp] + NADPH + H+ (R04725, EC 1.3.1.10). Catalysed by enoyl-[acyl-carrier protein] reductase I: E3Z27_16360.
(21) Dodecanoyl-[acyl-carrier protein] + Malonyl-[acyl-carrier protein] => 3-Oxotetradecanoyl-[acp]. Dodecanoyl-[acyl-carrier protein] + Malonyl-[acyl-carrier protein] <=> 3-Oxotetradecanoyl-[acp] + CO2 + Acyl-carrier protein (R04726, EC 2.3.1.179, 2.3.1.41). Catalysed by 3-oxoacyl-[acyl-carrier-protein] synthase I: E3Z27_02190, E3Z27_14355, fabB; 3-oxoacyl-[acyl-carrier-protein] synthase II: E3Z27_02175, fabF.
(22) 3-Oxotetradecanoyl-[acp] => (3R)-3-Hydroxytetradecanoyl-[acyl-carrier protein]. (3R)-3-Hydroxytetradecanoyl-[acyl-carrier protein] + NADP+ <=> 3-Oxotetradecanoyl-[acp] + NADPH + H+ (R04566, EC 1.1.1.100). Catalysed by 3-oxoacyl-[acyl-carrier protein] reductase: fabG, E3Z27_03235, E3Z27_06900, E3Z27_12155, E3Z27_12310, E3Z27_19325, E3Z27_22005.
(23) (3R)-3-Hydroxytetradecanoyl-[acyl-carrier protein] => trans-Tetradec-2-enoyl-[acp]. (3R)-3-Hydroxytetradecanoyl-[acyl-carrier protein] <=> trans-Tetradec-2-enoyl-[acp] + H2O (R04568, EC 4.2.1.59). Catalysed by 3-hydroxyacyl-[acyl-carrier protein] dehydratase / trans-2-decenoyl-[acyl-carrier protein] isomerase: fabA; 3-hydroxyacyl-[acyl-carrier-protein] dehydratase: fabZ.
(24) trans-Tetradec-2-enoyl-[acp] => Tetradecanoyl-[acp]. Tetradecanoyl-[acp] + NAD+ <=> trans-Tetradec-2-enoyl-[acp] + NADH + H+ (R04966, EC 1.3.1.9). Catalysed by enoyl-[acyl-carrier protein] reductase I: E3Z27_16360. Alternatively: Tetradecanoyl-[acp] + NADP+ <=> trans-Tetradec-2-enoyl-[acp] + NADPH + H+ (R04967, EC 1.3.1.10). Catalysed by enoyl-[acyl-carrier protein] reductase I: E3Z27_16360.
(25) Tetradecanoyl-[acp] + Malonyl-[acyl-carrier protein] => 3-Oxohexadecanoyl-[acp]. Tetradecanoyl-[acp] + Malonyl-[acyl-carrier protein] <=> 3-Oxohexadecanoyl-[acp] + CO2 + Acyl-carrier protein (R04968, EC 2.3.1.179, 2.3.1.41). Catalysed by 3-oxoacyl-[acyl-carrier-protein] synthase I: E3Z27_02190, E3Z27_14355, fabB; 3-oxoacyl-[acyl-carrier-protein] synthase II: E3Z27_02175, fabF.
(26) 3-Oxohexadecanoyl-[acp] => (3R)-3-Hydroxypalmitoyl-[acyl-carrier protein]. (3R)-3-Hydroxypalmitoyl-[acyl-carrier protein] + NADP+ <=> 3-Oxohexadecanoyl-[acp] + NADPH + H+ (R04543, EC 1.1.1.100). Catalysed by 3-oxoacyl-[acyl-carrier protein] reductase: fabG, E3Z27_03235, E3Z27_06900, E3Z27_12155, E3Z27_12310, E3Z27_19325, E3Z27_22005.
(27) (3R)-3-Hydroxypalmitoyl-[acyl-carrier protein] => trans-Hexadec-2-enoyl-[acp]. (3R)-3-Hydroxypalmitoyl-[acyl-carrier protein] <=> trans-Hexadec-2-enoyl-[acp] + H2O (R04544, EC 4.2.1.59). Catalysed by 3-hydroxyacyl-[acyl-carrier protein] dehydratase / trans-2-decenoyl-[acyl-carrier protein] isomerase: fabA; 3-hydroxyacyl-[acyl-carrier-protein] dehydratase: fabZ.
(28) trans-Hexadec-2-enoyl-[acp] => Hexadecanoyl-[acp]. Hexadecanoyl-[acp] + NAD+ <=> trans-Hexadec-2-enoyl-[acp] + NADH + H+ (R04969, EC 1.3.1.9). Catalysed by enoyl-[acyl-carrier protein] reductase I: E3Z27_16360. Alternatively: Hexadecanoyl-[acp] + NADP+ <=> trans-Hexadec-2-enoyl-[acp] + NADPH + H+ (R04970, EC 1.3.1.10). Catalysed by enoyl-[acyl-carrier protein] reductase I: E3Z27_16360.

[beta-Oxidation (module M00087, complete in this genome)]
(1) Palmitoyl-CoA => trans-Hexadec-2-enoyl-CoA. Palmitoyl-CoA + FAD <=> trans-Hexadec-2-enoyl-CoA + FADH2 (R01279, EC 1.3.8.7, 1.3.8.8, 1.3.99.-). Catalysed by acyl-CoA dehydrogenase: E3Z27_09900; long-chain-acyl-CoA dehydrogenase: E3Z27_23410; acyl-CoA dehydrogenase: E3Z27_19830.
(2) trans-Hexadec-2-enoyl-CoA <=> (S)-3-Hydroxyhexadecanoyl-CoA. (S)-3-Hydroxyhexadecanoyl-CoA <=> trans-Hexadec-2-enoyl-CoA + H2O (R04738, EC 4.2.1.17). Catalysed by enoyl-CoA hydratase: E3Z27_14875; 3-hydroxyacyl-CoA dehydrogenase / enoyl-CoA hydratase / 3-hydroxybutyryl-CoA epimerase: E3Z27_19470; 3-hydroxyacyl-CoA dehydrogenase / enoyl-CoA hydratase / 3-hydroxybutyryl-CoA epimerase / enoyl-CoA isomerase: fadB (E3Z27_09295).
(3) (S)-3-Hydroxyhexadecanoyl-CoA <=> 3-Oxopalmitoyl-CoA. (S)-3-Hydroxyhexadecanoyl-CoA + NAD+ <=> 3-Oxopalmitoyl-CoA + NADH + H+ (R04737, EC 1.1.1.35). Catalysed by 3-hydroxyacyl-CoA dehydrogenase / enoyl-CoA hydratase / 3-hydroxybutyryl-CoA epimerase: E3Z27_19470; 3-hydroxyacyl-CoA dehydrogenase / enoyl-CoA hydratase / 3-hydroxybutyryl-CoA epimerase / enoyl-CoA isomerase: fadB.
(4) 3-Oxopalmitoyl-CoA <=> Tetradecanoyl-CoA + Acetyl-CoA. Tetradecanoyl-CoA + Acetyl-CoA <=> CoA + 3-Oxopalmitoyl-CoA (R03991, EC 2.3.1.16). Catalysed by acetyl-CoA acyltransferase: E3Z27_08160, fadA (E3Z27_09300).
(5) Tetradecanoyl-CoA => trans-Tetradec-2-enoyl-CoA. Tetradecanoyl-CoA + FAD <=> trans-Tetradec-2-enoyl-CoA + FADH2 (R03990, EC 1.3.8.7, 1.3.8.8, 1.3.99.-). Catalysed by acyl-CoA dehydrogenase: E3Z27_09900; long-chain-acyl-CoA dehydrogenase: E3Z27_23410; acyl-CoA dehydrogenase: E3Z27_19830.
(6) trans-Tetradec-2-enoyl-CoA <=> (S)-3-Hydroxytetradecanoyl-CoA. (S)-3-Hydroxytetradecanoyl-CoA <=> trans-Tetradec-2-enoyl-CoA + H2O (R04740, EC 4.2.1.17). Catalysed by enoyl-CoA hydratase: E3Z27_14875; 3-hydroxyacyl-CoA dehydrogenase / enoyl-CoA hydratase / 3-hydroxybutyryl-CoA epimerase: E3Z27_19470; 3-hydroxyacyl-CoA dehydrogenase / enoyl-CoA hydratase / 3-hydroxybutyryl-CoA epimerase / enoyl-CoA isomerase: fadB.
(7) (S)-3-Hydroxytetradecanoyl-CoA <=> 3-Oxotetradecanoyl-CoA. (S)-3-Hydroxytetradecanoyl-CoA + NAD+ <=> 3-Oxotetradecanoyl-CoA + NADH (R04739, EC 1.1.1.35). Catalysed by 3-hydroxyacyl-CoA dehydrogenase / enoyl-CoA hydratase / 3-hydroxybutyryl-CoA epimerase: E3Z27_19470; 3-hydroxyacyl-CoA dehydrogenase / enoyl-CoA hydratase / 3-hydroxybutyryl-CoA epimerase / enoyl-CoA isomerase: fadB.
(8) 3-Oxotetradecanoyl-CoA <=> Lauroyl-CoA + Acetyl-CoA. Lauroyl-CoA + Acetyl-CoA <=> CoA + 3-Oxotetradecanoyl-CoA (R03858, EC 2.3.1.16). Catalysed by acetyl-CoA acyltransferase: E3Z27_08160, fadA.
(9) Lauroyl-CoA => 2-trans-Dodecenoyl-CoA. Lauroyl-CoA + FAD <=> 2-trans-Dodecenoyl-CoA + FADH2 (R03857, EC 1.3.8.7, 1.3.8.8, 1.3.99.-). Catalysed by acyl-CoA dehydrogenase: E3Z27_09900; long-chain-acyl-CoA dehydrogenase: E3Z27_23410; acyl-CoA dehydrogenase: E3Z27_19830.
(10) 2-trans-Dodecenoyl-CoA <=> (S)-3-Hydroxydodecanoyl-CoA. (S)-3-Hydroxydodecanoyl-CoA <=> 2-trans-Dodecenoyl-CoA + H2O (R04170, EC 4.2.1.17). Catalysed by enoyl-CoA hydratase: E3Z27_14875; 3-hydroxyacyl-CoA dehydrogenase / enoyl-CoA hydratase / 3-hydroxybutyryl-CoA epimerase: E3Z27_19470; 3-hydroxyacyl-CoA dehydrogenase / enoyl-CoA hydratase / 3-hydroxybutyryl-CoA epimerase / enoyl-CoA isomerase: fadB.
(11) (S)-3-Hydroxydodecanoyl-CoA <=> 3-Oxododecanoyl-CoA. (S)-3-Hydroxydodecanoyl-CoA + NAD+ <=> 3-Oxododecanoyl-CoA + NADH + H+ (R04741, EC 1.1.1.35). Catalysed by 3-hydroxyacyl-CoA dehydrogenase / enoyl-CoA hydratase / 3-hydroxybutyryl-CoA epimerase: E3Z27_19470; 3-hydroxyacyl-CoA dehydrogenase / enoyl-CoA hydratase / 3-hydroxybutyryl-CoA epimerase / enoyl-CoA isomerase: fadB.
(12) 3-Oxododecanoyl-CoA <=> Decanoyl-CoA + Acetyl-CoA. Decanoyl-CoA + Acetyl-CoA <=> CoA + 3-Oxododecanoyl-CoA (R04742, EC 2.3.1.16). Catalysed by acetyl-CoA acyltransferase: E3Z27_08160, fadA.
(13) Decanoyl-CoA => trans-Dec-2-enoyl-CoA. Decanoyl-CoA + FAD <=> trans-Dec-2-enoyl-CoA + FADH2 (R04754, EC 1.3.8.7, 1.3.8.8, 1.3.99.-). Catalysed by acyl-CoA dehydrogenase: E3Z27_09900; long-chain-acyl-CoA dehydrogenase: E3Z27_23410; acyl-CoA dehydrogenase: E3Z27_19830.
(14) trans-Dec-2-enoyl-CoA <=> (S)-Hydroxydecanoyl-CoA. (S)-Hydroxydecanoyl-CoA <=> trans-Dec-2-enoyl-CoA + H2O (R04744, EC 4.2.1.17). Catalysed by enoyl-CoA hydratase: E3Z27_14875; 3-hydroxyacyl-CoA dehydrogenase / enoyl-CoA hydratase / 3-hydroxybutyryl-CoA epimerase: E3Z27_19470; 3-hydroxyacyl-CoA dehydrogenase / enoyl-CoA hydratase / 3-hydroxybutyryl-CoA epimerase / enoyl-CoA isomerase: fadB.
(15) (S)-Hydroxydecanoyl-CoA <=> 3-Oxodecanoyl-CoA. Reaction R04743. No gene is listed for this step.
(16) 3-Oxodecanoyl-CoA <=> Octanoyl-CoA + Acetyl-CoA. Octanoyl-CoA + Acetyl-CoA <=> CoA + 3-Oxodecanoyl-CoA (R03778, EC 2.3.1.16). Catalysed by acetyl-CoA acyltransferase: E3Z27_08160, fadA.
(17) Octanoyl-CoA => trans-Oct-2-enoyl-CoA. Octanoyl-CoA + FAD <=> trans-Oct-2-enoyl-CoA + FADH2 (R03777, EC 1.3.8.7, 1.3.8.8, 1.3.99.-). Catalysed by acyl-CoA dehydrogenase: E3Z27_09900; long-chain-acyl-CoA dehydrogenase: E3Z27_23410; acyl-CoA dehydrogenase: E3Z27_19830.
(18) trans-Oct-2-enoyl-CoA <=> (S)-3-Hydroxyoctanoyl-CoA. (S)-3-Hydroxyoctanoyl-CoA <=> trans-Oct-2-enoyl-CoA + H2O (R04746, EC 4.2.1.17). Catalysed by enoyl-CoA hydratase: E3Z27_14875; 3-hydroxyacyl-CoA dehydrogenase / enoyl-CoA hydratase / 3-hydroxybutyryl-CoA epimerase: E3Z27_19470; 3-hydroxyacyl-CoA dehydrogenase / enoyl-CoA hydratase / 3-hydroxybutyryl-CoA epimerase / enoyl-CoA isomerase: fadB.
(19) (S)-3-Hydroxyoctanoyl-CoA <=> 3-Oxooctanoyl-CoA. (S)-3-Hydroxyoctanoyl-CoA + NAD+ <=> 3-Oxooctanoyl-CoA + NADH + H+ (R04745, EC 1.1.1.35). Catalysed by 3-hydroxyacyl-CoA dehydrogenase / enoyl-CoA hydratase / 3-hydroxybutyryl-CoA epimerase: E3Z27_19470; 3-hydroxyacyl-CoA dehydrogenase / enoyl-CoA hydratase / 3-hydroxybutyryl-CoA epimerase / enoyl-CoA isomerase: fadB.
(20) 3-Oxooctanoyl-CoA <=> Hexanoyl-CoA + Acetyl-CoA. Hexanoyl-CoA + Acetyl-CoA <=> CoA + 3-Oxooctanoyl-CoA (R04747, EC 2.3.1.16). Catalysed by acetyl-CoA acyltransferase: E3Z27_08160, fadA.
(21) Hexanoyl-CoA => trans-Hex-2-enoyl-CoA. Hexanoyl-CoA + FAD <=> trans-Hex-2-enoyl-CoA + FADH2 (R04751, EC 1.3.8.1, 1.3.8.7, 1.3.8.8, 1.3.99.-). Catalysed by butyryl-CoA dehydrogenase: E3Z27_14880; acyl-CoA dehydrogenase: E3Z27_09900; long-chain-acyl-CoA dehydrogenase: E3Z27_23410; acyl-CoA dehydrogenase: E3Z27_19830.
(22) trans-Hex-2-enoyl-CoA <=> (S)-Hydroxyhexanoyl-CoA. (S)-Hydroxyhexanoyl-CoA <=> trans-Hex-2-enoyl-CoA + H2O (R04749, EC 4.2.1.17). Catalysed by enoyl-CoA hydratase: E3Z27_14875; 3-hydroxyacyl-CoA dehydrogenase / enoyl-CoA hydratase / 3-hydroxybutyryl-CoA epimerase: E3Z27_19470; 3-hydroxyacyl-CoA dehydrogenase / enoyl-CoA hydratase / 3-hydroxybutyryl-CoA epimerase / enoyl-CoA isomerase: fadB.
(23) (S)-Hydroxyhexanoyl-CoA <=> 3-Oxohexanoyl-CoA. (S)-Hydroxyhexanoyl-CoA + NAD+ <=> 3-Oxohexanoyl-CoA + NADH + H+ (R04748, EC 1.1.1.35). Catalysed by 3-hydroxyacyl-CoA dehydrogenase / enoyl-CoA hydratase / 3-hydroxybutyryl-CoA epimerase: E3Z27_19470; 3-hydroxyacyl-CoA dehydrogenase / enoyl-CoA hydratase / 3-hydroxybutyryl-CoA epimerase / enoyl-CoA isomerase: fadB.
(24) 3-Oxohexanoyl-CoA <=> Butanoyl-CoA + Acetyl-CoA. Acetyl-CoA + Butanoyl-CoA <=> CoA + 3-Oxohexanoyl-CoA (R01177, EC 2.3.1.16, 2.3.1.9). Catalysed by acetyl-CoA C-acetyltransferase: E3Z27_03240, E3Z27_10305, E3Z27_14885, E3Z27_19475; acetyl-CoA acyltransferase: E3Z27_08160, fadA.
(25) Butanoyl-CoA <=> Crotonoyl-CoA. Butanoyl-CoA + FAD <=> FADH2 + Crotonoyl-CoA (R01175, EC 1.3.8.1, 1.3.8.7, 1.3.99.-). Catalysed by butyryl-CoA dehydrogenase: E3Z27_14880; acyl-CoA dehydrogenase: E3Z27_09900; acyl-CoA dehydrogenase: E3Z27_19830.
(26) Crotonoyl-CoA <=> (S)-3-Hydroxybutanoyl-CoA. (S)-3-Hydroxybutanoyl-CoA <=> Crotonoyl-CoA + H2O (R03026, EC 4.2.1.17). Catalysed by enoyl-CoA hydratase: E3Z27_14875; 3-hydroxyacyl-CoA dehydrogenase / enoyl-CoA hydratase / 3-hydroxybutyryl-CoA epimerase: E3Z27_19470; 3-hydroxyacyl-CoA dehydrogenase / enoyl-CoA hydratase / 3-hydroxybutyryl-CoA epimerase / enoyl-CoA isomerase: fadB.
(27) (S)-3-Hydroxybutanoyl-CoA <=> Acetoacetyl-CoA. (S)-3-Hydroxybutanoyl-CoA + NAD+ <=> Acetoacetyl-CoA + NADH + H+ (R01975, EC 1.1.1.35). Catalysed by 3-hydroxyacyl-CoA dehydrogenase / enoyl-CoA hydratase / 3-hydroxybutyryl-CoA epimerase: E3Z27_19470; 3-hydroxyacyl-CoA dehydrogenase / enoyl-CoA hydratase / 3-hydroxybutyryl-CoA epimerase / enoyl-CoA isomerase: fadB.
(28) Acetoacetyl-CoA <=> Acetyl-CoA. 2 Acetyl-CoA <=> CoA + Acetoacetyl-CoA (R00238, EC 2.3.1.16, 2.3.1.9). Catalysed by acetyl-CoA C-acetyltransferase: E3Z27_03240, E3Z27_10305, E3Z27_14885, E3Z27_19475; acetyl-CoA acyltransferase: E3Z27_08160, fadA.

[Fatty acid biosynthesis, initiation (module M00082, complete in this genome)]
(1) Acetyl-CoA => Malonyl-CoA. ATP + Acetyl-CoA + HCO3- <=> ADP + Orthophosphate + Malonyl-CoA (R00742, EC 6.4.1.2). Catalysed by acetyl-CoA carboxylase, biotin carboxylase subunit: accC (E3Z27_03135); acetyl-CoA carboxylase carboxyl transferase subunit alpha: E3Z27_05650; acetyl-CoA carboxylase carboxyl transferase subunit beta: E3Z27_18875; acetyl-CoA carboxylase biotin carboxyl carrier protein: E3Z27_03140.
(2) Malonyl-CoA => Malonyl-[acyl-carrier protein]. Malonyl-CoA + Acyl-carrier protein <=> CoA + Malonyl-[acyl-carrier protein] (R01626, EC 2.3.1.39). Catalysed by [acyl-carrier-protein] S-malonyltransferase: fabD (E3Z27_19705).
(3) From the substrate of step 1: Acetyl-CoA => Acetyl-[acyl-carrier protein]. Reaction R01624. No gene is listed for this step.
(4) Acetyl-[acyl-carrier protein] + Malonyl-[acyl-carrier protein] => Acetoacetyl-[acp]. Reaction R04355 (E3Z27_02190, E3Z27_14355, fabB, E3Z27_02175, fabF), as in step 1 of module M00083.
* Alternative to steps 3-4: Acetyl-CoA + Malonyl-[acyl-carrier protein] => Acetoacetyl-[acp]. Acetyl-CoA + Malonyl-[acyl-carrier protein] <=> Acetoacetyl-[acp] + CoA + CO2 (R10707, EC 2.3.1.180). Catalysed by 3-oxoacyl-[acyl-carrier-protein] synthase III: E3Z27_07825.

[Further reactions]
* Hexadecanoic acid => Palmitoyl-CoA. ATP + Hexadecanoic acid + CoA <=> AMP + Palmitoyl-CoA + Diphosphate (R01280, EC 6.2.1.3). Catalysed by long-chain-fatty-acid---CoA ligase: E3Z27_06510, E3Z27_22290.
* Hexadecanoyl-[acp] => 3-Oxostearoyl-[acp]. Hexadecanoyl-[acp] + Malonyl-[acyl-carrier protein] <=> 3-Oxostearoyl-[acp] + Acyl-carrier protein + CO2 (R07762, EC 2.3.1.179, 2.3.1.41). Catalysed by 3-oxoacyl-[acyl-carrier-protein] synthase I: E3Z27_02190, E3Z27_14355, fabB; 3-oxoacyl-[acyl-carrier-protein] synthase II: E3Z27_02175, fabF.
* 3-Oxostearoyl-[acp] => (3R)-3-Hydroxyoctadecanoyl-[acyl-carrier protein]. 3-Oxostearoyl-[acp] + NADPH + H+ <=> (3R)-3-Hydroxyoctadecanoyl-[acyl-carrier protein] + NADP+ (R07763, EC 1.1.1.100). Catalysed by 3-oxoacyl-[acyl-carrier protein] reductase: fabG, E3Z27_03235, E3Z27_06900, E3Z27_12155, E3Z27_12310, E3Z27_19325, E3Z27_22005.
* (3R)-3-Hydroxyoctadecanoyl-[acyl-carrier protein] => (2E)-Octadecenoyl-[acp]. (3R)-3-Hydroxyoctadecanoyl-[acyl-carrier protein] <=> (2E)-Octadecenoyl-[acp] + H2O (R07764, EC 2.3.1.-, 4.2.1.-). Catalysed by 3-hydroxyacyl-[acyl-carrier-protein] dehydratase: fabZ.
* (2E)-Octadecenoyl-[acp] => Octadecanoyl-[acyl-carrier protein]. (2E)-Octadecenoyl-[acp] + NADH + H+ <=> Octadecanoyl-[acyl-carrier protein] + NAD+ (R07765, EC 1.3.1.9). Catalysed by enoyl-[acyl-carrier protein] reductase I: E3Z27_16360.
* Links Stearoyl-CoA and Oleoyl-CoA. Stearoyl-CoA + 2 Ferrocytochrome b5 + Oxygen + 2 H+ <=> Oleoyl-CoA + 2 Ferricytochrome b5 + 2 H2O (R02222, EC 1.14.19.1). Catalysed by stearoyl-CoA desaturase (Delta-9 desaturase): E3Z27_00805.

[Modules complete in this genome]
* beta-Oxidation, acyl-CoA synthesis (M00086)
* Fatty acid biosynthesis, initiation (M00082)
* Fatty acid biosynthesis, elongation (M00083)
* beta-Oxidation (M00087)

[Related pathways]
* Citrate cycle (TCA cycle)
